One subsystem of 908937.9 (emmamglass/PATHGENN), a genome-scale metabolic model of Prevotella dentalis DSM 3688: 22 reactions and 20 genes.
The model file names no subsystems; reactions are grouped by the subsystem or pathway that their identifiers have in BiGG, VMH, KEGG or MetaCyc, so a group may be only a fragment of its pathway.
Gene identifiers with a prefix, such as pdt:Prede_0156, appear to be sequence matches in KEGG and can belong to other species.

1. 2-N-acetyl-L-ornithine:2-oxoglutarate 5-aminotransferase, EC 2.6.1.11
   N-Acetylornithine + 2-Oxoglutarate ⇌ 2-Acetamido-5-oxopentanoate + L-Glutamate  (cytosol)
   Genes: pdt:Prede_0156

2. ATP-L-glutamate 5-phosphotransferase, EC 2.7.2.11
   ATP + L-Glutamate ⇌ L-Glutamyl 5-phosphate + ADP  (cytosol)
   Genes: pdt:Prede_0151

3. Glutamate-5-Semialdehyde Dehydrogenase, Glyoxysome, EC 1.2.1.41
   NADPH + H+ + L-Glutamyl 5-phosphate → L-Glutamate5-semialdehyde + NADP + Phosphate  (cytosol)
   Genes: pdt:Prede_0150

4. L-erythro-4-Hydroxyglutamate:2-oxoglutarate aminotransferase, EC 2.6.1.1, 2.6.1.23
   (2S,4R)-2-amino-4-hydroxypentanedioate + 2-Oxoglutarate ⇌ (2R)-2-hydroxy-4-oxopentanedioate + L-Glutamate  (cytosol)
   Genes: pho:PH0771 or pdt:Prede_0298 or pdt:Prede_0536

5. 4-(Glutamylamino)butanoate amidohydrolase, EC 3.5.1.94
   gamma-Glutamyl-GABA + H2O ⇌ GABA + L-Glutamate  (cytosol)
   Genes: pey:EE896_06980

6. N-Acetyl-G-Glutamyl-Phosphate Reductase, Irreversible, Mitochondrial, EC 1.2.1.38
   n-acetylglutamyl-phosphate + NADPH + H+ ⇌ NADP + Phosphate + 2-Acetamido-5-oxopentanoate  (cytosol)
   Genes: pdt:Prede_0157

7. carboxyspermidine carboxy-lyase (spermidine-forming), EC 4.1.1.-, 4.1.1.96
   (2S)-2-amino-5-[(3-aminopropyl)amino]pentanoate + H+ → Spermidine + CO2  (cytosol)
   Genes: pdt:Prede_0416

8. carboxynorspermidine carboxy-lyase (norspermidine-forming), EC 4.1.1.-, 4.1.1.96
   (2S)-2-amino-4-[(3-aminopropyl)amino]butanoate + H+ → Bis(3-aminopropyl)amine + CO2  (cytosol)
   Genes: pdt:Prede_0416

9. 1-pyrroline-5-carboxylate reductase, EC 1.5.1.2
   L-Proline + NADP ⇌ 1-Pyrroline-5-carboxylate + NADPH + 2 H+  (cytosol)
   Genes: pdt:Prede_0154

10. 1-pyrroline-5-carboxylate reductase, EC 1.5.1.2
   NAD + L-Proline ⇌ NADH + 2 H+ + 1-Pyrroline-5-carboxylate  (cytosol)
   Genes: pdt:Prede_0154

11. HPROa, EC 1.5.1.2
   trans-4-Hydroxy-L-proline + NAD ⇌ 3-Hydroxy-L-1-pyrroline-5-carboxylate + NADH + 2 H+  (cytosol)
   Genes: pdt:Prede_0154

12. L-hydroxyproline dehydrogenase (NADP), EC 1.5.1.2
   NADP + trans-4-Hydroxy-L-proline ⇌ NADPH + 2 H+ + 3-Hydroxy-L-1-pyrroline-5-carboxylate  (cytosol)
   Genes: pdt:Prede_0154

13. carbamoyl-phosphate:N2-succinyl-L-ornithine carbamoyltransferase, EC 2.1.3.11
   N2-Succinyl-L-ornithine + Carbamoylphosphate → N-Succinyl-L-citrulline + Phosphate + H+  (cytosol)
   Genes: pdt:Prede_0149

14. N-acetyl-L-citrulline amidohydrolase, EC 3.5.1.16
   N-Acetyl-L-citrulline + H2O ⇌ Acetate + Citrulline  (cytosol)
   Genes: pdt:Prede_0115

15. 2-N-acetyl-L-ornithine amidohydrolase, EC 3.5.1.14, 3.5.1.16
   H2O + N-Acetylornithine ⇌ Ornithine + Acetate  (cytosol)
   Genes: pdt:Prede_0115

16. ARGDC, EC 4.1.1.19
   L-Arginine + H+ ⇌ CO2 + Agmatine  (cytosol)
   Genes: pdt:Prede_0026

17. AGMATINE-DEIMINASE-RXN, EC 3.5.3.12
   Agmatine + H2O → N-Carbamoylputrescine + NH3  (cytosol)
   Genes: bhf:C3V43_03630 or bvs:BARVI_02525

18. N-Carbamoylputrescine amidohydrolase, EC 3.5.1.53
   N-Carbamoylputrescine + H2O + 2 H+ → CO2 + NH3 + Putrescine  (cytosol)
   Genes: pdt:Prede_1567

19. Acetyl-Coa:Putrescine N-Acetyltransferase, EC 2.3.1.57
   Putrescine + Acetyl-CoA → N-Acetylputrescine + CoA + H+  (cytosol)
   Genes: pdt:Prede_0637

20. 4-Guanidinobutanamide amidohydrolase, EC 3.5.1.4
   4-Guanidinobutanamide + H2O → 4-Guanidinobutanoate + NH3  (cytosol)
   Genes: lagg:B0E33_10030

21. Creatinine amidohydrolase, EC 3.5.2.10
   Creatinine + H2O ⇌ Creatine  (cytosol)
   Genes: pdt:Prede_1041

22. ACETYLGLUTKIN-RXN, EC 2.7.2.8
   N-Acetyl-L-glutamate + ATP ⇌ ADP + n-acetylglutamyl-phosphate  (cytosol)
   Genes: pdt:Prede_0025

Genes: pdt:Prede_0156, pdt:Prede_0151, pdt:Prede_0157, pdt:Prede_0416, pdt:Prede_0154, pdt:Prede_0150, bhf:C3V43_03630, bvs:BARVI_02525, pdt:Prede_0149, pdt:Prede_0115, pdt:Prede_0026, pho:PH0771, pdt:Prede_0298, pdt:Prede_0536, pey:EE896_06980, lagg:B0E33_10030, pdt:Prede_1041, pdt:Prede_0025, pdt:Prede_0637, pdt:Prede_1567

Subsystem: Arginine and proline metabolism